One subsystem of GCA_000156175.1 (dienerlab/2026_strain_course), a genome-scale metabolic model of an organism or community that the file does not name: 4 reactions and 1 gene.

- D-glucose-6-phosphate <=> D-fructose-6-phosphate in the cytosol. D-glucose-6-phosphate aldose-ketose-isomerase (EC 5.3.1.9), encoded by GG692710_1_653.
- beta-D-Glucose 6-phosphate <=> D-fructose-6-phosphate in the cytosol. beta-D-Glucose 6-phosphate ketol-isomerase (EC 5.3.1.9), encoded by GG692710_1_653.
- D-glucose-6-phosphate <=> beta-D-Glucose 6-phosphate in the cytosol. alpha-D-Glucose 6-phosphate ketol-isomerase (EC 5.3.1.9), encoded by GG692710_1_653.
- 6-O-phosphonato-alpha-D-glucopyranose <=> 6-O-phosphonato-beta-D-fructofuranose in the cytosol. alpha-D-Glucose 6-phosphate ketol-isomerase (EC 5.3.1.9), encoded by GG692710_1_653.

Subsystem: sucrose biosynthesis III